blankName (saracardoso/Metabolic_Models): Nucleotide metabolism
Organism: Homo sapiens
118 reactions and 159 genes.

1. MAR03965, EC 3.6.1.23
   dUDP + H2O => dUMP + H+ + Pi  (cytosol)
   Genes: DUT
   Rhea 64973, 64972; MetaNetX MNXR101932

2. MAR03968, EC 2.7.4.9
   ADP + dUDP <=> ATP + dUMP  (cytosol)
   Genes: DTYMK
   Rhea 30658, 30655; KEGG R02098; MetaNetX MNXR105160

3. MAR03966, EC 3.6.1.19
   ATP + H2O => AMP + H+ + PPi  (mitochondria)
   Genes: ITPA
   Rhea 14246, 14245; KEGG R00087 Closed in the default model.

4. MAR03967, EC 2.7.4.14
   CDP + GDP <=> CMP + GTP  (cytosol)
   Genes: CMPK1
   MetaNetX MNXR97056

5. MAR03999, EC 3.6.1.5
   ADP + H2O => AMP + H+ + Pi  (extracellular)
   Genes: ENTPD1 or ENTPD3 or ENTPD8
   Evidence: PMID 11278936
   Rhea 61437, 61436; KEGG R00122; MetaNetX MNXR96129 Closed in the default model.

6. MAR04024, EC 2.7.4.14, 2.7.4.25
   ADP + CDP <=> ATP + CMP  (cytosol)
   Genes: CMPK1
   Evidence: PMID 10462544, 11912132, 132087, 7581800, 8867780
   Rhea 11603, 11600; KEGG R00512; MetaNetX MNXR97047

7. MAR04026, EC 2.7.4.14
   ADP + CDP <=> ATP + CMP  (mitochondria)
   Genes: CMPK2
   Evidence: PMID 10462544, 11912132, 132087, 7581800, 8867780
   Rhea 11603, 11600; KEGG R00512; MetaNetX MNXR97047

8. MAR04054, EC 2.7.1.21
   ATP + thymidine => ADP + dTMP + H+  (cytosol)
   Genes: TK1
   Evidence: PMID 1063125, 14519855, 3457791
   Rhea 19130, 19129; KEGG R01567; MetaNetX MNXR104885

9. MAR04061, EC 3.6.1.39, 3.6.1.5
   H2O + UTP => H+ + Pi + UDP  (extracellular)
   Genes: ENTPD1 or ENTPD3 or ENTPD8
   Evidence: PMID 15652174, 16752921, 17095758
   Rhea 64901, 64900; KEGG R00159; MetaNetX MNXR101933

10. MAR04083
   adenosine + ATP => ADP + AMP + H+  (mitochondria)
   Genes: ADK or DCK
   Rhea 20825, 20824; KEGG R00185; MetaNetX MNXR95456

11. MAR04136, EC 3.6.5.1, 3.6.5.2, 3.6.5.3, 3.6.5.4, 3.6.5.5, 3.6.5.6
   GTP + H2O => GDP + H+ + Pi  (extracellular)
   Genes: ENTPD2 or DNM2 or DNM1L or EEF1A2 or DNM1 or ENTPD1 or EFL1 or EEF1A1 or GFM2 or EEF2 or ENTPD3 or GFM1 or CANT1 or TUFM or ENTPD5 or ENTPD8 or ENTPD4 or ENTPD6 or DNM3
   Evidence: PMID 15652174, 16752921, 17095758
   Rhea 19670, 19669; KEGG R00335; MetaNetX MNXR102043

12. MAR04180, EC 2.7.1.48
   ATP + cytidine => ADP + CMP + H+  (cytosol)
   Genes: UCK1 or UCK2 or UCKL1
   Evidence: PMID 132087, 64250
   Rhea 24675, 24674; KEGG R00513; MetaNetX MNXR97041 Closed in the default model.

13. MAR04185, EC 2.7.7.4
   ATP + H+ + sulfate => adenylyl sulfate + PPi  (cytosol)
   Genes: PAPSS1 or PAPSS2
   Evidence: PMID 10679223
   KEGG R00529; MetaNetX MNXR104240 Closed in the default model.

14. MAR04186, EC 2.7.1.25
   adenylyl sulfate + ATP => ADP + H+ + PAPS  (cytosol)
   Genes: PAPSS1 or PAPSS2
   Evidence: PMID 10679223, 11931637
   KEGG R00509; MetaNetX MNXR95159 Closed in the default model.

15. MAR04342, EC 3.6.1.5, 3.6.1.6
   H2O + IDP => H+ + IMP + Pi  (extracellular)
   Genes: ENTPD2 or ENTPD1 or ENTPD3 or CANT1 or ENTPD5 or ENTPD8 or ENTPD4 or ENTPD6
   Evidence: PMID 15652174, 16752921, 17095758
   Rhea 35208, 35207; KEGG R00961; MetaNetX MNXR100807 Closed in the default model.

16. MAR04344, EC 1.3.1.1
   5,6-Dihydrouracil + NAD+ <=> H+ + NADH + uracil  (cytosol)
   Evidence: PMID 1260500
   Rhea 20192, 20189; KEGG R00977; MetaNetX MNXR97816

17. MAR04680, EC 2.4.2.3
   2-deoxy-D-ribose-1-phosphate + uracil <=> deoxyuridine + Pi  (cytosol)
   Genes: UPP2 or UPP1
   Evidence: PMID 14038100, 14156740, 6198074, 7838140
   KEGG R02484; MetaNetX MNXR97818

18. MAR04641, EC 2.7.1.21
   ATP + deoxyuridine => ADP + dUMP + H+  (cytosol)
   Genes: TK1
   Evidence: PMID 1063125, 16630572, 3457791
   KEGG R02099; MetaNetX MNXR97817 Closed in the default model.

19. MAR04483, EC 2.7.1.21
   ATP + thymidine => ADP + dTMP + H+  (mitochondria)
   Genes: TK2
   Evidence: PMID 1063125, 14519855, 3457791
   Rhea 19130, 19129; KEGG R01567; MetaNetX MNXR104885 Closed in the default model.

20. MAR04516, EC 3.6.1.12
   dCDP + H2O => dCMP + H+ + Pi  (cytosol)
   Genes: DCTPP1
   Evidence: PMID 6121703
   Rhea 64953, 64952; KEGG R01667; MetaNetX MNXR101930

21. MAR04507, EC 3.5.4.12
   dCMP + H2O => dUMP + NH3  (cytosol)
   Genes: DCTD
   Evidence: PMID 8448179
   Rhea 22925, 22924; KEGG R01663; MetaNetX MNXR97185

22. MAR08450, EC 2.7.4.14
   dCDP + dGDP <=> dCMP + dGTP  (cytosol)
   Genes: CMPK1
   MetaNetX MNXR97049

23. MAR08452, EC 2.7.4.14
   2 dCDP <=> dCMP + dCTP  (cytosol)
   Genes: CMPK1
   MetaNetX MNXR97050

24. MAR08454, EC 2.7.4.14
   dADP + dCDP <=> dATP + dCMP  (cytosol)
   Genes: CMPK1
   MetaNetX MNXR97051

25. MAR07160, EC 2.7.7.7
   0.3 dATP + 0.2 dCTP + 0.2 dGTP + 0.3 dTTP => DNA + PPi  (cytosol)
   Genes: (POLE4 and POLE3) or (POLD1 and POLD3 and POLD2 and POLD4) or (POLA2 and POLA1) or (POLA2 and POLD1 and POLD3 and POLE2 and POLA1 and POLD2 and POLE4 and POLE3 and POLD4 and POLE) or REV3L or POLQ or POLB or POLI or RFC5 or TENT4A or POLK or POLM or POLN or MYBBP1A or POLG or POLL or POLH or POLG2
   KEGG R00379

26. MAR07163, EC 3.1.11.2
   DNA + H2O => 0.3 dAMP + 0.2 dCMP + 0.2 dGMP + 0.3 dTMP + H+  (cytosol)
   Genes: (RAD1 and RAD9A) or ATRIP or TREX2 or TREX1 Closed in the default model.

27. MAR07802, EC 2.7.4.3
   2 dADP <=> dAMP + dATP  (cytosol)
   Genes: AK5
   MetaNetX MNXR95454

28. MAR07869, EC 2.7.4.14
   dADP + UDP <=> dATP + UMP  (cytosol)
   Genes: CMPK1
   MetaNetX MNXR105122

29. MAR08469, EC 2.7.4.14
   CDP + dADP <=> CMP + dATP  (cytosol)
   Genes: CMPK1
   MetaNetX MNXR97059

30. MAR07863, EC 2.7.4.14
   CDP + UDP <=> CTP + UMP  (cytosol)
   Genes: CMPK1
   MetaNetX MNXR105119

31. MAR07161, EC 2.7.7.6, 2.7.7.19, 2.7.7.52
   0.18 ATP + 0.3 CTP + 0.34 GTP + 0.18 UTP => PPi + RNA  (cytosol)
   Genes: (POLR3G or POLR3GL) and (PAPOLA or PAPOLG or TENT2 or PAPOLB) and (TUT7 or TUT4 or TUT1) and POLR2J and POLR3B and POLR2B and POLR3E and POLR1H and POLR1A and POLR2E and POLRMT and POLR2F and POLR3H and POLR2C and POLR2I and MTPAP and POLR1B and POLR3F and POLR1E and POLR2D and POLR2K and POLR3A and POLR3K and POLR2H and POLR2G and POLR3D and POLR1C and POLR2L and POLR2A and POLR3C and POLR1D
   KEGG R00444 Closed in the default model.

32. MAR07164, EC 3.1.11.2
   H2O + RNA => 0.18 AMP + 0.3 CMP + 0.34 GMP + H+ + 0.18 UMP  (cytosol)
   Genes: (RAD1 and RAD9A) or ATRIP or TREX2 or TREX1 Closed in the default model.

33. MAR07865, EC 2.7.4.14
   2 UDP <=> UMP + UTP  (cytosol)
   Genes: CMPK1
   MetaNetX MNXR105120

34. MAR07867, EC 2.7.4.14
   GDP + UDP <=> GTP + UMP  (cytosol)
   Genes: CMPK1
   MetaNetX MNXR105121

35. MAR07871, EC 2.7.4.14
   dCDP + UDP <=> dCTP + UMP  (cytosol)
   Genes: CMPK1
   MetaNetX MNXR105123

36. MAR08471, EC 2.7.4.14
   CDP + dCDP <=> CMP + dCTP  (cytosol)
   Genes: CMPK1
   MetaNetX MNXR97060

37. MAR07873, EC 2.7.4.14
   dGDP + UDP <=> dGTP + UMP  (cytosol)
   Genes: CMPK1
   MetaNetX MNXR105124

38. MAR08448, EC 2.7.4.14
   CDP + dGDP <=> CMP + dGTP  (cytosol)
   Genes: CMPK1
   MetaNetX MNXR97048

39. MAR08456, EC 2.7.4.14
   dCDP + UDP <=> dCMP + UTP  (cytosol)
   Genes: CMPK1
   MetaNetX MNXR97052

40. MAR08463, EC 2.7.4.14
   CDP + dCDP <=> CTP + dCMP  (cytosol)
   Genes: CMPK1
   MetaNetX MNXR97056

41. MAR08465, EC 2.7.4.14
   2 CDP <=> CMP + CTP  (cytosol)
   Genes: CMPK1
   MetaNetX MNXR96876

42. MAR08467, EC 2.7.4.14
   CDP + UDP <=> CMP + UTP  (cytosol)
   Genes: CMPK1
   MetaNetX MNXR97058

43. MAR04601, EC 2.7.1.113
   ATP + deoxyguanosine => ADP + dGMP + H+  (mitochondria)
   Genes: DGUOK
   Evidence: PMID 15748706
   KEGG R01967; MetaNetX MNXR97323

44. MAR04633, EC 2.7.1.76
   ATP + deoxyadenosine => ADP + dAMP + H+  (cytosol)
   Genes: ADA
   Evidence: PMID 11812127, 202960
   KEGG R02089; MetaNetX MNXR97079

45. MAR04806, EC 2.1.2.2
   10-formyl-THF + GAR => H+ + N-formyl-GAR + THF  (cytosol)
   Genes: GART
   Evidence: PMID 11381136, 4084560, 9265631
   KEGG R04325; MetaNetX MNXR99623

46. MAR05394, EC 3.5.4.15
   guanosine + H2O => NH3 + xanthosine  (cytosol)
   Evidence: PMID 10348987, 14725335
   KEGG R02145; MetaNetX MNXR105466 Closed in the default model.

47. MAR07162, EC 2.7.7.8
   0.18 ADP + 0.3 CDP + 0.34 GDP + 0.18 UDP => Pi + RNA  (cytosol)
   Genes: (POLR3G or POLR3GL) and (PAPOLA or PAPOLG or TENT2 or PAPOLB) and (TUT7 or TUT4 or TUT1) and POLR2J and POLR3B and POLR2B and POLR3E and POLR1H and POLR1A and POLR2E and POLRMT and POLR2F and POLR3H and POLR2C and POLR2I and MTPAP and POLR1B and POLR3F and POLR1E and POLR2D and POLR2K and POLR3A and POLR3K and POLR2H and POLR2G and POLR3D and POLR1C and POLR2L and POLR2A and POLR3C and POLR1D

48. MAR07713, EC 3.1.3.5
   AMP + H2O => adenosine + Pi  (lysosome)
   Genes: NT5C2 or NT5C1A or NT5C3A or NT5C or NT5E or NT5C3B or NT5C1B or NT5M or NT5C1B-RDH14
   Rhea 29376, 29375; KEGG R00183; MetaNetX MNXR102037 Closed in the default model.

49. MAR07716, EC 3.1.3.5
   H2O + UMP => Pi + uridine  (lysosome)
   Genes: NT5C2 or NT5C1A or NT5C3A or NT5C or NT5E or NT5C3B or NT5C1B or NT5M or NT5C1B-RDH14
   Rhea 29360, 29359; KEGG R00963; MetaNetX MNXR102032 Closed in the default model.

50. MAR07721, EC 3.1.3.5
   CMP + H2O => cytidine + Pi  (lysosome)
   Genes: NT5C2 or NT5C1A or NT5C3A or NT5C or NT5E or NT5C3B or NT5C1B or NT5M or NT5C1B-RDH14
   Rhea 29368, 29367; KEGG R00511; MetaNetX MNXR102034 Closed in the default model.

51. MAR07725, EC 3.1.3.-
   dTMP + H2O => Pi + thymidine  (lysosome)
   Genes: NT5C2 or NT5C1A or NT5C3A or NT5C or NT5E or NT5C3B or NT5C1B or NT5M or NT5C1B-RDH14
   Rhea 11081, 11080; KEGG R01569; MetaNetX MNXR102035 Closed in the default model.

52. MAR07728, EC 3.1.3.5
   GMP + H2O => guanosine + Pi  (lysosome)
   Genes: NT5C2 or NT5C1A or NT5C3A or NT5C or NT5E or NT5C3B or NT5C1B or NT5M or NT5C1B-RDH14
   Rhea 27715, 27714; KEGG R01227; MetaNetX MNXR100381 Closed in the default model.

53. MAR07800, EC 2.7.4.3
   ADP + GDP <=> AMP + GTP  (cytosol)
   Genes: AK5
   Rhea 29866, 29863; MetaNetX MNXR95452

54. MAR07801, EC 2.7.4.10
   ADP + GDP <=> AMP + GTP  (mitochondria)
   Genes: AK3
   Rhea 29866, 29863; MetaNetX MNXR95452

55. MAR07866, EC 2.7.4.14
   2 UDP <=> UMP + UTP  (nucleus)
   Genes: CMPK1
   MetaNetX MNXR105120

56. MAR07864, EC 2.7.4.14
   CDP + UDP <=> CTP + UMP  (nucleus)
   Genes: CMPK1
   MetaNetX MNXR105119

57. MAR07885, EC 2.7.4.6
   ADP + CTP => ATP + CDP  (nucleus)
   Genes: NME1-NME2 or NME1 or NME2
   Rhea 25240, 25237; KEGG R00570; MetaNetX MNXR101936 Closed in the default model.

58. MAR08449, EC 2.7.4.14
   CDP + dGDP <=> CMP + dGTP  (nucleus)
   Genes: CMPK1
   MetaNetX MNXR97049

59. MAR07874, EC 2.7.4.14
   dGDP + UDP <=> dGTP + UMP  (nucleus)
   Genes: CMPK1
   MetaNetX MNXR105124

60. MAR07888, EC 2.7.4.6
   ADP + dGTP => ATP + dGDP  (nucleus)
   Genes: NME1-NME2 or NME1 or NME2
   Rhea 27693, 27690; KEGG R01857; MetaNetX MNXR96118 Closed in the default model.

61. MAR08451, EC 2.7.4.14
   dCDP + dGDP <=> dCMP + dGTP  (nucleus)
   Genes: CMPK1
   MetaNetX MNXR97050

62. MAR08453, EC 2.7.4.14
   2 dCDP <=> dCMP + dCTP  (nucleus)
   Genes: CMPK1
   MetaNetX MNXR97051

63. MAR08455, EC 2.7.4.14
   dADP + dCDP <=> dATP + dCMP  (nucleus)
   Genes: CMPK1
   MetaNetX MNXR97052

64. MAR07870, EC 2.7.4.14
   dADP + UDP <=> dATP + UMP  (nucleus)
   Genes: CMPK1
   MetaNetX MNXR105122

65. MAR07892, EC 2.7.4.6
   ADP + dATP => ATP + dADP  (nucleus)
   Genes: NME1-NME2 or NME1 or NME2
   Rhea 27677, 27674; KEGG R01137; MetaNetX MNXR101940 Closed in the default model.

66. MAR08470, EC 2.7.4.14
   CDP + dADP <=> CMP + dATP  (nucleus)
   Genes: CMPK1
   MetaNetX MNXR97060

67. MAR07868, EC 2.7.4.14
   GDP + UDP <=> GTP + UMP  (nucleus)
   Genes: CMPK1
   MetaNetX MNXR105121

68. MAR07872, EC 2.7.4.14
   dCDP + UDP <=> dCTP + UMP  (nucleus)
   Genes: CMPK1
   MetaNetX MNXR105123

69. MAR07891, EC 2.7.4.6
   ADP + dCTP => ATP + dCDP  (nucleus)
   Genes: NME1-NME2 or NME1 or NME2
   Rhea 27681, 27678; KEGG R02326; MetaNetX MNXR101939 Closed in the default model.

70. MAR08457, EC 2.7.4.14
   dCDP + UDP <=> dCMP + UTP  (nucleus)
   Genes: CMPK1
   MetaNetX MNXR97047

71. MAR08459, EC 2.7.4.14
   ADP + dCDP <=> ATP + dCMP  (nucleus)
   Genes: CMPK1
   Rhea 25097, 25094; KEGG R01665; MetaNetX MNXR97056

72. MAR08460, EC 2.7.4.14
   CDP + dCDP <=> CTP + dCMP  (nucleus)
   Genes: CMPK1
   MetaNetX MNXR97057

73. MAR08466, EC 2.7.4.14
   2 CDP <=> CMP + CTP  (nucleus)
   Genes: CMPK1
   MetaNetX MNXR97058

74. MAR08462, EC 2.7.4.14
   dCDP + GDP <=> dCMP + GTP  (nucleus)
   Genes: CMPK1
   MetaNetX MNXR97054

75. MAR08478, EC 2.7.1.74
   ADP + dCMP + H+ <=> ATP + deoxycytidine  (nucleus)
   Genes: DCK
   KEGG R01666; MetaNetX MNXR97184

76. MAR08479, EC 2.7.1.74
   dCMP + H+ + UDP <=> deoxycytidine + UTP  (nucleus)
   Genes: DCK
   MetaNetX MNXR97185

77. MAR08480, EC 3.5.4.5
   deoxycytidine + H2O => deoxyuridine + NH3  (nucleus)
   Genes: AICDA
   KEGG R02485; MetaNetX MNXR97208 Closed in the default model.

78. MAR07884, EC 2.7.4.6
   ADP + UTP => ATP + UDP  (nucleus)
   Genes: NME1-NME2 or NME1 or NME2
   Rhea 25101, 25098; KEGG R00156; MetaNetX MNXR101935 Closed in the default model.

79. MAR08468, EC 2.7.4.14
   CDP + UDP <=> CMP + UTP  (nucleus)
   Genes: CMPK1
   MetaNetX MNXR97059

80. MAR08472, EC 2.7.4.14
   CDP + dCDP <=> CMP + dCTP  (nucleus)
   Genes: CMPK1

81. MAR07876, EC 2.7.4.14
   ADP + UDP <=> ATP + UMP  (nucleus)
   Genes: CMPK1
   Rhea 24403, 24400; KEGG R00158; MetaNetX MNXR105118

82. MAR08458, EC 2.7.4.14
   ADP + CDP <=> ATP + CMP  (nucleus)
   Genes: CMPK1
   Rhea 11603, 11600; KEGG R00512; MetaNetX MNXR97053

83. MAR08464, EC 2.7.4.14
   CDP + GDP <=> CMP + GTP  (nucleus)
   Genes: CMPK1
   MetaNetX MNXR96876

84. MAR07875, EC 2.7.4.14
   ADP + UDP <=> ATP + UMP  (mitochondria)
   Genes: CMPK2
   Rhea 24403, 24400; KEGG R00158; MetaNetX MNXR105118

85. MAR07717
   H2O + UMP => Pi + uridine  (mitochondria)
   Genes: NT5C2 or NT5C1A or NT5C3A or NT5C or NT5E or NT5C3B or NT5C1B or NT5M or NT5C1B-RDH14
   Rhea 29360, 29359; KEGG R00963; MetaNetX MNXR102032

86. MAR07878, EC 2.7.4.6
   ADP + dITP => ATP + dIDP  (cytosol)
   Genes: NME1-NME2 or NME3 or NME4 or NME5 or NME7 or NME6 or NME1 or NME2
   Rhea 30942, 30939; KEGG R03530; MetaNetX MNXR101934 Closed in the default model.

87. MAR07879, EC 3.6.1.19
   dITP + H2O => dIMP + H+ + PPi  (cytosol)
   Genes: ITPA
   Rhea 28343, 28342; MetaNetX MNXR102050 Closed in the default model.

88. MAR07880, EC 3.1.3.-
   dIMP + H2O => deoxyinosine + Pi  (cytosol)
   Genes: NT5C
   MetaNetX MNXR102031 Closed in the default model.

89. MAR07881, EC 2.7.4.6
   ADP + dITP => ATP + dIDP  (nucleus)
   Genes: NME1-NME2 or NME1 or NME2
   Rhea 30942, 30939; KEGG R03530; MetaNetX MNXR101934 Closed in the default model.

90. MAR07882, EC 2.7.4.6
   ADP + GTP => ATP + GDP  (nucleus)
   Genes: NME1-NME2 or NME1 or NME2
   Rhea 27689, 27686; KEGG R00330; MetaNetX MNXR96119 Closed in the default model.

91. MAR07883, EC 2.7.4.6
   ADP + UTP <=> ATP + UDP  (mitochondria)
   Genes: NME1-NME2 or NME3 or NME4 or NME5 or NME7 or AK9 or NME6 or NME1 or NME2
   Rhea 25101, 25098; KEGG R00156; MetaNetX MNXR101935

92. MAR07886, EC 2.7.4.6
   ADP + dTTP <=> ATP + dTDP  (mitochondria)
   Genes: NME1-NME2 or NME3 or NME4 or NME5 or NME7 or AK9 or NME6 or NME1 or NME2
   Rhea 27685, 27682; KEGG R02093; MetaNetX MNXR101937

93. MAR07887, EC 2.7.4.6
   ADP + dTTP => ATP + dTDP  (nucleus)
   Genes: NME1-NME2 or NME1 or NME2
   Rhea 27685, 27682; KEGG R02093; MetaNetX MNXR101937 Closed in the default model.

94. MAR07889, EC 2.7.4.6
   ADP + dUTP <=> ATP + dUDP  (nucleus)
   Genes: NME1-NME2 or NME1 or NME2
   Rhea 28585, 28582; KEGG R02331; MetaNetX MNXR101938

95. MAR07890, EC 2.7.4.6
   ADP + dCTP <=> ATP + dCDP  (mitochondria)
   Genes: NME1-NME2 or NME3 or NME4 or NME5 or NME7 or AK9 or NME6 or NME1 or NME2
   Rhea 27681, 27678; KEGG R02326; MetaNetX MNXR101939

96. MAR07893, EC 2.7.4.6
   ADP + ITP => ATP + IDP  (nucleus)
   Genes: NME1-NME2 or NME1 or NME2
   Rhea 30350, 30347; KEGG R00722; MetaNetX MNXR101941 Closed in the default model.

97. MAR08083, EC 3.1.4.35
   cGMP + H2O => GMP + H+  (nucleus)
   Genes: PDE4A or PDE8A or PDE6C or PDE4C or PDE10A or PDE8B or PDE4D or PDE1A or PDE1B or PDE11A or PDE6A or PDE6B or IL18BP or PDE5A or PDE6H or PDE3B or PDE1C or PDE6D or PDE9A or PDE7B or PDE3A or PDE4B or PDE6G or PDE2A or PDE7A
   KEGG R01234; MetaNetX MNXR100078 Closed in the default model.

98. MAR08085, EC 3.1.4.17
   cGMP + H2O => GMP + H+  (Golgi apparatus)
   Genes: PDE4A or PDE8A or PDE6C or PDE4C or PDE10A or PDE8B or PDE4D or PDE1A or PDE1B or PDE11A or PDE6A or PDE6B or IL18BP or PDE5A or PDE6H or PDE3B or PDE1C or PDE6D or PDE9A or PDE7B or PDE3A or PDE4B or PDE6G or PDE2A or PDE7A
   KEGG R01234; MetaNetX MNXR100078 Closed in the default model.

99. MAR08087, EC 3.1.4.17
   cAMP + H2O => AMP + H+  (Golgi apparatus)
   Genes: PDE4A or PDE8A or PDE6C or PDE4C or PDE10A or PDE8B or PDE4D or PDE1A or PDE1B or PDE11A or PDE6A or PDE6B or IL18BP or PDE5A or PDE6H or PDE3B or PDE1C or PDE6D or PDE9A or PDE7B or PDE3A or PDE4B or PDE6G or PDE2A or PDE7A
   KEGG R00191; MetaNetX MNXR95886 Closed in the default model.

100. MAR08443, EC 3.6.1.13
   ADP-glucose + H2O => AMP + glucose-1-phosphate + 2 H+  (cytosol)
   Genes: NUDT5 or ADPRM or NUDT9
   KEGG R00951; MetaNetX MNXR95478 Closed in the default model.

101. MAR08444, EC 3.6.1.13
   ADP-mannose + H2O => AMP + 2 H+ + mannose-1-phosphate  (cytosol)
   Genes: NUDT5 or ADPRM or NUDT9
   KEGG R02677; MetaNetX MNXR95479 Closed in the default model.

102. MAR08445
   ATP + cytidine => ADP + CMP + H+  (mitochondria)
   Genes: UCK1 or UCK2 or UCKL1
   Rhea 24675, 24674; KEGG R00513; MetaNetX MNXR97039 Closed in the default model.

103. MAR08446, EC 3.5.4.5
   cytidine + H2O => NH3 + uridine  (nucleus)
   Genes: AICDA
   KEGG R01878; MetaNetX MNXR97043 Closed in the default model.

104. MAR08461, EC 2.7.4.3
   dCDP + GDP => dCMP + GTP  (cytosol)
   Genes: AK5
   MetaNetX MNXR97057 Closed in the default model.

105. MAR08473, EC 3.5.4.4
   deoxyadenosine + H2O => deoxyinosine + NH3  (extracellular)
   Genes: ADA
   KEGG R02556; MetaNetX MNXR97079 Closed in the default model.

106. MAR08474, EC 3.6.1.5, 3.6.1.6, 3.6.1.42
   ATP + 2 H2O => AMP + 2 H+ + 2 Pi  (extracellular)
   Genes: ENTPD2 or ENTPD1 or ENTPD3 or CANT1 or ENTPD5 or ENTPD8 or ENTPD4 or ENTPD6
   Rhea 20989, 20988; KEGG R00085; MetaNetX MNXR96128 Closed in the default model.

107. MAR08477
   ADP + dCMP + H+ <=> ATP + deoxycytidine  (mitochondria)
   Genes: DCK
   KEGG R01666; MetaNetX MNXR95433

108. MAR08481
   dADP + dGDP => dATP + dGMP  (mitochondria)
   MetaNetX MNXR97324 Closed in the default model.

109. MAR08482, EC 1.8.1.9
   H+ + NADPH + oxidized thioredoxin => NADP+ + thioredoxin  (mitochondria)
   Genes: TXNRD2 or TXNRD3 or TXNRD1
   KEGG R02016; MetaNetX MNXR104766 Closed in the default model.

110. MAR08483, EC 3.6.1.23
   dUTP + H2O => dUMP + H+ + PPi  (nucleus)
   Genes: DUT
   Rhea 10249, 10248; KEGG R02100; MetaNetX MNXR97869

111. MAR08485, EC 3.6.1.6
   H2O + UDP => H+ + Pi + UMP  (Golgi apparatus)
   Genes: CANT1 or ENTPD4 or ENTPD6
   Rhea 64877, 64876; KEGG R00155; MetaNetX MNXR101931

112. MAR08486, EC 2.4.2.1
   adenosine + Pi <=> adenine + ribose-1-phosphate  (cytosol)
   Genes: PNP
   KEGG R01561; MetaNetX MNXR103343

113. MAR08487, EC 3.1.3.5
   H2O + UMP => Pi + uridine  (extracellular)
   Genes: NT5C3A or NT5E
   Rhea 29360, 29359; KEGG R00963; MetaNetX MNXR102032

114. MAR08488, EC 3.6.1.19
   H2O + XTP => H+ + PPi + xanthosine-5-phosphate  (cytosol)
   Genes: ITPA
   KEGG R02720; MetaNetX MNXR102051 Closed in the default model.

115. MAR08489, EC 3.6.1.19
   H2O + ITP => H+ + IMP + PPi  (cytosol)
   Genes: ITPA
   Rhea 29400, 29399; KEGG R00720; MetaNetX MNXR102056 Closed in the default model.

116. MAR04640, EC 2.7.4.4, 2.7.4.9
   ATP + dUMP => ADP + dUDP  (mitochondria)
   Genes: DTYMK
   Evidence: PMID 13363863, 13363863
   Rhea 30656, 30655; KEGG R02098; MetaNetX MNXR105160

117. MAR06625, EC 2.7.1.21
   ATP + deoxyuridine => ADP + dUMP + H+  (mitochondria)
   Genes: TK2
   KEGG R02099; MetaNetX MNXR97817 Closed in the default model.

118. MAR06626, EC 3.1.3.-
   dUMP + H2O => deoxyuridine + Pi  (mitochondria)
   Genes: NT5C or NT5M
   KEGG R02102; MetaNetX MNXR102028